A KEGG organism pathway
Organism: Streptococcus gallolyticus subsp. gallolyticus ATCC BAA-2069 (Prokaryotes > Bacteria > Bacilli > Streptococcus)
Genes are placed on KEGG's reference pathway by orthology. The organism may not use every step.
Only part of this genome's gene assignments is listed here.

Genes
  cysE (SGGBAA2069_c02400): serine O-acetyltransferase [K00640; EC 2.3.1.30]
  rgpG (SGGBAA2069_c03050): undecaprenyl-phosphate alpha-N-acetylglucosaminephosphotransferase [K02851; EC 2.7.8.33, 2.7.8.35]

Name of this pathway: Exopolysaccharide biosynthesis - Streptococcus gallolyticus subsp. gallolyticus ATCC BAA-2069
KEGG pathway sgg00543
Class: Metabolism > Glycan biosynthesis and metabolism
